One subsystem of Generated by homology with MetaCyc database (JunGeng/Microbiota-D3), a genome-scale metabolic model of Odoribacter splanchnicus DSM 20712: 6 reactions and 6 genes.

reaction | equation | compartment | EC | gene rule | PMID
fructose-bisphosphate aldolase;fructose-1,6-bisphosphate aldolase;D-fructose-1,6-bisphosphate D-glyceraldehyde-3-phosphate-lyase (glycerone-phosphate-forming);fructose bisphosphate aldolase;D-fructose 1,6-bisphosphate aldolase | beta-D-fructose 1,6-bisphosphate <=> glycerone phosphate + D-glyceraldehyde 3-phosphate | system | 4.1.2.13 | CKW01_RS03510 | -
triose phosphate isomerase;D-glyceraldehyde-3-phosphate aldose-ketose-isomerase;triosephosphate isomerase;triose-phosphate isomerase | D-glyceraldehyde 3-phosphate <=> glycerone phosphate | system | 5.3.1.1 | tpiA | -
2,3-bisphosphoglycerate-independent phosphoglycerate mutase;2,3-bisphosphoglycerate-dependent phosphoglycerate mutase;cofactor-independent phosphoglycerate mutase | 2-phospho-D-glycerate <=> 3-phospho-D-glycerate | system | 5.4.2.12 | gpmI | -
enolase;phosphoglycerate enolase;phosphopyruvate hydratase | 2-phospho-D-glycerate <=> phosphoenolpyruvate + H2O | system | 4.2.1.11 | eno | -
pyruvate kinase | ADP + phosphoenolpyruvate + H+ => ATP + pyruvate | system | 2.7.1.40 | pyk | -
phosphohexose isomerase;phosphoglucose isomerase;glucose-6-phosphate isomerase;Glucose-6-phosphate isomerase;glucose 6-phosphate isomerase | D-glucose-6-phosphate <=> beta-D-fructofuranose 6-phosphate | system | 5.3.1.9 | CKW01_RS03280 | -

Genes: CKW01_RS03510, gpmI, eno, tpiA, CKW01_RS03280, pyk

Subsystem: glycolysis V (Pyrococcus)